Shewanella_sp__S8_bc8__testmultiplegenomes_RAST_fbamodel_SEED_model (TheMEMOLab/SalmonMicrobialGenomeAtlas_SMGA): Pyruvate metabolism
Organism: Shewanella sp. S8
10 reactions and 11 genes.
The model file names no subsystems; reactions are grouped by the subsystem or pathway that their identifiers have in BiGG, VMH, KEGG or MetaCyc, so a group may be only a fragment of its pathway.

1. phosphate oxaloacetate carboxy lyase adding phosphatephosphoenolpyruvate forming, EC 4.1.1.31
   Phosphate + Oxaloacetate + H+ <=> H2O + CO2 + Phosphoenolpyruvate  (cytosol_0)
   Genes: Shewanella_sp._S8_bc8__testmultiplegenomes.RAST.CDS.1153

2. S Lactoylglutathione hydrolase, EC 3.1.2.6
   H2O + (R)-S-Lactoylglutathione => GSH + H+ + D-Lactate  (cytosol_0)
   Genes: Shewanella_sp._S8_bc8__testmultiplegenomes.RAST.CDS.3349

3. S Lactoylglutathione methylglyoxal lyase isomerizing, EC 4.4.1.5
   (R)-S-Lactoylglutathione <=> GSH + 2-Oxopropanal  (cytosol_0)
   Genes: Shewanella_sp._S8_bc8__testmultiplegenomes.RAST.CDS.3270

4. Lactate NAD plus oxidoreductase, EC 1.1.1.28
   NAD + D-Lactate <=> NADH + Pyruvate + H+  (cytosol_0)
   Genes: Shewanella_sp._S8_bc8__testmultiplegenomes.RAST.CDS.4416

5. ATP:pyruvate,water phosphotransferase, EC 2.7.9.2
   H2O + ATP + Pyruvate => Phosphate + AMP + Phosphoenolpyruvate + 3 H+  (cytosol_0)
   Genes: Shewanella_sp._S8_bc8__testmultiplegenomes.RAST.CDS.2850

6. Acetyl-CoA:formate C-acetyltransferase, EC 2.3.1.54
   CoA + Pyruvate => Acetyl-CoA + Formate  (cytosol_0)
   Genes: Shewanella_sp._S8_bc8__testmultiplegenomes.RAST.CDS.2608

7. acetyl CoA glyoxylate C acetyltransferase thioester hydrolysing carboxymethyl forming, EC 2.3.3.9, 4.1.3.2
   H2O + Acetyl-CoA + Glyoxalate => CoA + H+ + L-Malate  (cytosol_0)
   Genes: Shewanella_sp._S8_bc8__testmultiplegenomes.RAST.CDS.4027

8. S malate NAD plus oxidoreductase decarboxylating, EC 1.1.1.38, 1.1.1.39
   NAD + L-Malate => NADH + CO2 + Pyruvate  (cytosol_0)
   Genes: Shewanella_sp._S8_bc8__testmultiplegenomes.RAST.CDS.1686

9. (S)-Malate:NADP+ oxidoreductase(oxaloacetate-decarboxylating), EC 1.1.1.40
   NADP + L-Malate => NADPH + CO2 + Pyruvate  (cytosol_0)
   Genes: Shewanella_sp._S8_bc8__testmultiplegenomes.RAST.CDS.318

10. Acetyl phosphate phosphohydrolase, EC 3.6.1.7
   H2O + Acetylphosphate => Phosphate + Acetate + H+  (cytosol_0)
   Genes: Shewanella_sp._S8_bc8__testmultiplegenomes.RAST.CDS.2954 or Shewanella_sp._S8_bc8__testmultiplegenomes.RAST.CDS.3447

Genes: Shewanella_sp._S8_bc8__testmultiplegenomes.RAST.CDS.2850, Shewanella_sp._S8_bc8__testmultiplegenomes.RAST.CDS.1153, Shewanella_sp._S8_bc8__testmultiplegenomes.RAST.CDS.4416, Shewanella_sp._S8_bc8__testmultiplegenomes.RAST.CDS.1686, Shewanella_sp._S8_bc8__testmultiplegenomes.RAST.CDS.318, Shewanella_sp._S8_bc8__testmultiplegenomes.RAST.CDS.3349, Shewanella_sp._S8_bc8__testmultiplegenomes.RAST.CDS.2608, Shewanella_sp._S8_bc8__testmultiplegenomes.RAST.CDS.4027, Shewanella_sp._S8_bc8__testmultiplegenomes.RAST.CDS.3270, Shewanella_sp._S8_bc8__testmultiplegenomes.RAST.CDS.2954, Shewanella_sp._S8_bc8__testmultiplegenomes.RAST.CDS.3447